One subsystem of iCW773 (xueliang20/MPECMM), a genome-scale metabolic model of Corynebacterium glutamicum ATCC 13032: 17 reactions and 11 genes.

1. acetyl-CoA carboxylase, EC 6.4.1.2
   Acetyl-CoA + ATP + Bicarbonate => H+ + ADP + Phosphate + Malonyl-CoA  (cytosol)
   Genes: cg0951

2. Malonyl-CoA-ACP transacylase, EC 2.3.1.39
   Malonyl-CoA + acyl carrier protein <=> CoA + Malonyl-[acyl-carrier protein]  (cytosol)
   Genes: cg1578 or cg2472 or cg3050 or cg3163 or cg3200

3. beta-ketoacyl-ACP synthase, EC 2.3.1.41
   H+ + Malonyl-[acyl-carrier protein] + Acetyl-ACP => CO2 + acyl carrier protein + Acetoacetyl-ACP  (cytosol)
   Genes: cg2738 or cg2969 or cg3179

4. Acetyl-CoA ACP transacylase, EC 2.3.1.38
   Acetyl-CoA + acyl carrier protein <=> CoA + Acetyl-ACP  (cytosol)
   Genes: cg1578 or cg2472 or cg3050 or cg3163 or cg3200

5. beta-ketoacyl-ACP synthase (2), EC 2.3.1.180
   Acetyl-CoA + H+ + Malonyl-[acyl-carrier protein] => CoA + CO2 + Acetoacetyl-ACP  (cytosol)
   Genes: cg2738 or cg2969 or cg3179

6. Malonyl-ACP decarboxylase, EC 2.3.1, 4.1.1.87
   H+ + Malonyl-[acyl-carrier protein] => CO2 + Acetyl-ACP  (cytosol)

7. acyl-CoA dehydrogenase (butanoyl-CoA), EC 1.3.3.6, 1.3.8.1, 1.3.8.7
   FAD + Butanoyl-CoA <=> FADH2 + Crotonoyl-CoA  (cytosol)
   Genes: cg0346

8. acyl-CoA dehydrogenase (hexanoyl-CoA), EC 1.3.99.3
   FAD + Hexanoyl-CoA (n-C6:0CoA) <=> FADH2 + Trans-Hex-2-enoyl-CoA  (cytosol)
   Genes: cg0346

9. acyl-CoA dehydrogenase (octanoyl-CoA), EC 1.3.3.6, 1.3.8.7, 1.3.8.8
   FAD + Octanoyl-CoA (n-C8:0CoA) <=> FADH2 + Trans-Oct-2-enoyl-CoA  (cytosol)
   Genes: cg0346

10. acyl-CoA dehydrogenase (decanoyl-CoA), EC 1.3.99.3
   FAD + Decanoyl-CoA (n-C10:0CoA) <=> FADH2 + Trans-Dec-2-enoyl-CoA  (cytosol)
   Genes: cg0346

11. acyl-CoA dehydrogenase (dodecanoyl-CoA), EC 1.3.3.6, 1.3.8.7, 1.3.8.8
   FAD + Dodecanoyl-CoA (n-C12:0CoA) <=> FADH2 + Trans-Dodec-2-enoyl-CoA  (cytosol)
   Genes: cg0346

12. acyl-CoA dehydrogenase (tetradecanoyl-CoA), EC 1.3.3.6, 1.3.8.7, 1.3.8.8
   FAD + Tetradecanoyl-CoA (n-C14:0CoA) <=> FADH2 + Trans-Tetradec-2-enoyl-CoA  (cytosol)
   Genes: cg0346

13. acyl-CoA dehydrogenase (hexadecanoyl-CoA), EC 1.3.3.6, 1.3.8.7, 1.3.8.8
   FAD + Palmitoyl-CoA (n-C16:0CoA) <=> FADH2 + Trans-Hexadec-2-enoyl-CoA  (cytosol)
   Genes: cg0346

14. acyl-CoA dehydrogenase (octadecanoyl-CoA)
   FAD + Stearoyl-CoA (n-C18:0CoA) <=> FADH2 + Trans-Octadec-2-enoyl-CoA  (cytosol)
   Genes: cg0346

15. acetyl-CoA C-acetyltransferase, EC 2.3.1.9
   2 Acetyl-CoA <=> CoA + Acetoacetyl-CoA  (cytosol)
   Genes: cg2625

16. TMCM-FREE
   ATP + Trehalose + freemyco => ADP + tmcm  (cytosol)

17. TDCM-FREE
   ATP + Trehalose + tmcm <=> ADP + tdcm  (cytosol)

Subsystem: Membrane Lipid Metabolism